beta-Alanine metabolism in Archaeoglobus veneficus (strain DSM 11195 / SNP6)
Subsystem of Path2Models BMID000000141381, a genome-scale metabolic model of Archaeoglobus veneficus (strain DSM 11195 / SNP6). It holds 2 reactions and 2 genes.
The model assigns no subsystems; reactions are grouped by the KEGG pathway of their KEGG reaction, so a group may be only a fragment of its pathway. Arrows are two-way because the pipeline did not curate directions.

- H(+) + 5'-S-methyl-5'-thioadenosine + spermine(4+) <-> spermidine(3+) + S-adenosylmethioninaminium in the intracellular. S-adenosylmethioninamine:spermidine 3-aminopropyltransferase (EC 2.5.1.16, 2.5.1.22), encoded by speE [Arcve_1201]. KEGG R02869.
- H2O + 5,6-dihydrouracil <-> H(+) + N-carbamoyl-beta-alaninate in the intracellular. 5,6-Dihydrouracil amidohydrolase (EC 3.5.2.2), encoded by MetaCyc_GHD5_1741_MONOMER. KEGG R02269.

Genes: speE, MetaCyc_GHD5_1741_MONOMER